Pathway: Sulfur cycle - Solanum dulcamara (climbing nightshade)
KEGG pathway sdul01320
Organism: Solanum dulcamara (climbing nightshade) (Eukaryotes > Plants > Eudicots > Nightshade family)
Projected from a reference pathway through KEGG orthologs, so not all of it need apply to this organism.
Class: Pathway map

[Assimilatory sulfate reduction, plants, sulfate => H2S (module M00987, complete in this genome)]
1) Sulfate => Adenylyl sulfate. ATP + Sulfate <=> Diphosphate + Adenylyl sulfate (R00529, EC 2.7.7.4). Catalysed by 3'-phosphoadenosine 5'-phosphosulfate synthase: 129883058, 129896776, 129896777.
2) Adenylyl sulfate => Sulfite. AMP + Sulfite + Glutathione disulfide <=> Adenylyl sulfate + 2 Glutathione (R05717, EC 1.8.4.9). Catalysed by adenylyl-sulfate reductase (glutathione): 129872912, 129873523.
3) Sulfite => Hydrogen sulfide. Hydrogen sulfide + 6 Oxidized ferredoxin + 3 H2O <=> Sulfite + 6 Reduced ferredoxin + 6 H+ (R00859, EC 1.8.7.1). Catalysed by sulfite reductase (ferredoxin): 129902284.

[Further reactions]
- Adenylyl sulfate => 3'-Phosphoadenylyl sulfate. ATP + Adenylyl sulfate <=> ADP + 3'-Phosphoadenylyl sulfate (R00509, EC 2.7.1.25). Catalysed by adenylylsulfate kinase: 129873052, 129874364, 129877686; 3'-phosphoadenosine 5'-phosphosulfate synthase: 129883058, 129896776, 129896777.
- Hydrogen sulfide => L-Cysteine. O-Acetyl-L-serine + Hydrogen sulfide <=> L-Cysteine + Acetate (R00897, EC 2.5.1.47). Catalysed by cysteine synthase: 129883010, 129886286, 129886288, 129886290, 129888981, 129893253; L-3-cyanoalanine synthase/ cysteine synthase: 129877225, 129886555.

[Modules complete in this genome]
- Cysteine biosynthesis, serine => cysteine (M00021)
- Assimilatory sulfate reduction, plants, sulfate => H2S (M00987)
